MODELRICHARDS 2016 (fcentler/microbialSim): Isoprenoid Biosynthesis
Organism: an organism or community that the file does not name
8 reactions and 7 genes.

1. (S)-3-Hydroxy-3-methylglutaryl-CoA acetoacetyl-CoA-lyase, EC 2.3.3.10, 4.1.3.5
   Acetyl-CoA + H2O + Acetoacetyl-CoA -> H+ + CoA + HMG-CoA  (cytosol)
   Genes: MMP1211

2. (R)-Mevalonate:NADP+ oxidoreductase (CoA acylating), EC 1.1.1.34
   2 H+ + 2 NADPH + HMG-CoA -> CoA + 2 NADP + Mevalonic acid  (cytosol)
   Genes: MMP0087

3. ATP:(R)-mevalonate 5-phosphotransferase, EC 2.7.1.36
   ATP + Mevalonic acid <-> ADP + 5-phosphomevalonate  (cytosol)
   Genes: MMP1335

4. 5-diphosphomevalonate carboxylase, EC 4.1.1.33
   5-phosphomevalonate <-> CO2 + Isopentenyl phosphate  (cytosol)

5. Isopentenyl phosphate kinase
   Phosphate + Isopentenyl phosphate <-> Isopentenyldiphosphate  (cytosol)
   Genes: MMP1645

6. Isopentenyl-diphosphate delta3-delta2-isomerase, EC 5.3.3.2
   Isopentenyldiphosphate <-> DMAPP  (cytosol)
   Genes: MMP0043

7. Farnesyl diphosphate:Isopentenyl diphosphate farnesyl transferase, EC 2.5.1.-
   Isopentenyldiphosphate + Farnesyldiphosphate -> PPi + trans,trans,cis-Geranylgeranyl diphosphate  (cytosol)
   Genes: MMP1345

8. sn-Glycerol-3-phosphate:NAD+ 2-oxidoreductase, EC 1.1.1.8, 1.1.1.94, 1.1.1.261
   H+ + NADH + Glycerone-phosphate <-> NAD + Glycerol-3-phosphate  (cytosol)
   Genes: MMP0225